One subsystem of EMBL GEMs Gemella haemolysans ATCC 10379, a genome-scale metabolic model of Gemella haemolysans ATCC 10379: 24 reactions and 1 gene.
The model file names no subsystems; reactions are grouped by the subsystem or pathway that their identifiers have in BiGG, VMH, KEGG or MetaCyc, so a group may be only a fragment of its pathway.

reaction | equation | compartment | EC | gene rule | PMID
D Glycerate 2 phosphate transport via diffusion extracellular to periplasm | D-Glycerate 2-phosphate [extracellular space] <=> D-Glycerate 2-phosphate [periplasm] | several | - | - | -
3 Phospho D glycerate transport via diffusion extracellular to periplasm | 3-Phospho-D-glycerate [extracellular space] <=> 3-Phospho-D-glycerate [periplasm] | several | - | - | -
L-arabinose transport via diffusion (extracellular to periplasm) | L-Arabinose [extracellular space] <=> L-Arabinose [periplasm] | several | - | - | -
Calcium (Ca+2) transport via diffusion (extracellular to periplasm) | Calcium [extracellular space] <=> Calcium [periplasm] | several | 3.6.3.8 | - | -
Cadmium (Cd+2) transport via diffusion (extracellular to periplasm) | Cadmium [extracellular space] <=> Cadmium [periplasm] | several | - | - | -
Chloride (Cl-1) transport via diffusion (extracellular to periplasm) | Chloride [extracellular space] <=> Chloride [periplasm] | several | - | - | -
L-carnitine transport via diffusion (extracellular to periplasm) | L-Carnitine [extracellular space] <=> L-Carnitine [periplasm] | several | - | - | -
L-cysteine transport via diffusion (extracellular to periplasm) | L-Cysteine [extracellular space] <=> L-Cysteine [periplasm] | several | - | - | -
D-arabinose transport via diffusion (extracellular to periplasm) | D Arabinose [extracellular space] <=> D Arabinose [periplasm] | several | - | F4V11_RS05800 | -
D-lactate transport via diffusion (extracellular to periplasm) | D-Lactate [extracellular space] <=> D-Lactate [periplasm] | several | - | - | -
Glycolate transport via diffusion (extracellular to periplasm) | Glycolate [extracellular space] <=> Glycolate [periplasm] | several | - | - | -
H2O transport via diffusion (extracellular to periplasm) | H2O [extracellular space] <=> H2O [periplasm] | several | - | none (spontaneous) | -
Hexanoate transport via diffusion (extracellular to periplasm) | Hexanoate (n-C6:0) [extracellular space] <=> Hexanoate (n-C6:0) [periplasm] | several | - | - | -
L-lactate transport via diffusion (extracellular to periplasm) | L-Lactate [extracellular space] <=> L-Lactate [periplasm] | several | - | - | -
Nicotinic acid transport via diffusion (extracellular to periplasm) | Nicotinate [extracellular space] <=> Nicotinate [periplasm] | several | - | - | -
Ammonia transport via diffusion (extracellular to periplasm) | Ammonium [extracellular space] <=> Ammonium [periplasm] | several | - | none (spontaneous) | -
Octanoate transport via diffusion (extracellular to periplasm) | Octanoate (n-C8:0) [extracellular space] <=> Octanoate (n-C8:0) [periplasm] | several | - | - | -
Phosphoenolpyruvate transport via diffusion extracellular to periplasm | Phosphoenolpyruvate [extracellular space] <=> Phosphoenolpyruvate [periplasm] | several | - | - | -
Pantothenate transport via diffusion (extracellular to periplasm) | (R)-Pantothenate [extracellular space] <=> (R)-Pantothenate [periplasm] | several | - | - | -
Putrescine transport via diffusion (extracellular to periplasm) | Putrescine [extracellular space] <=> Putrescine [periplasm] | several | - | - | -
Ribose transport via diffusion (extracellular to periplasm) | D-Ribose [extracellular space] <=> D-Ribose [periplasm] | several | - | - | -
L-serine transport via diffusion (extracellular to periplasm) | L-Serine [extracellular space] <=> L-Serine [periplasm] | several | - | - | -
Sulfate transport via diffusion (extracellular to periplasm) | Sulfate [extracellular space] <=> Sulfate [periplasm] | several | - | - | -
L-threonine transport via diffusion (extracellular to periplasm) | L-Threonine [extracellular space] <=> L-Threonine [periplasm] | several | - | - | -

Subsystem: Transport, Outer Membrane Porin